230 (emmaatlls/git_repository_emma): Lysine metabolism
Organism: an organism or community that the file does not name
10 reactions and 7 genes.
The model file names no subsystems; reactions are grouped by the subsystem or pathway that their identifiers have in BiGG, VMH, KEGG or MetaCyc, so a group may be only a fragment of its pathway.

1. L-aminoadipate-semialdehyde dehydrogenase (NADH) (AASAD3), EC 1.2.1.31
   L 2 Aminoadipate 6 semialdehyde + H2O + NAD+ -> L 2 Aminoadipate + 2 H+ + NADH  (cytosol)
   Genes: OLAFBI_03262
   Rhea 12308, 12309; KEGG R03102; MetaNetX MNXR95158

2. 2 aminoadipate transaminase (AATA), EC 2.6.1.39
   2 Oxoadipate + L-Glutamate <-> L 2 Aminoadipate + 2-Oxoglutarate  (cytosol)
   Rhea 12601, 12602; KEGG R01939; MetaNetX MNXR95160

3. 5-aminopentanoate:2-oxoglutarate aminotransferase (APTNAT), EC 2.6.1.48
   5-Aminopentanoate + 2-Oxoglutarate <-> L-Glutamate + 5-Oxopentanoate  (cytosol)
   Rhea 10212, 10213; KEGG R02274; MetaNetX MNXR95904

4. Glutarate-semialdehyde:NAD+ oxidoreductase (OXPTNDH), EC 1.2.1.20
   H2O + NAD+ + 5-Oxopentanoate <-> Glutarate + 2 H+ + NADH  (cytosol)
   Rhea 12064, 12065; KEGG R02401; MetaNetX MNXR102248

5. Glutaryl-CoA synthetase (GLCOAS), EC 6.2.1.6
   ATP + CoA + Glutarate -> ADP + Glutaryl-CoA mitochondria + Phosphate  (cytosol)
   Genes: OLAFBI_00583
   Rhea 14169, 14170; KEGG R02402; MetaNetX MNXR100212

6. Glutaryl CoAdihydrolipoamide S succinyltransferase (GLCOASYNT), EC 2.3.1.61
   S-Glutaryldihydrolipoamide + CoA <-> Dihydrolipoamide + Glutaryl-CoA mitochondria  (cytosol)
   Genes: OLAFBI_03287 or OLAFBI_03288
   MetaNetX MNXR100213

7. Glutaryl-CoA dehydrogenase (citosol) (GLUTCOADHc), EC 1.3.8.6, 1.3.99.7
   FAD + Glutaryl-CoA mitochondria + H+ -> Crotonoyl-CoA + CO2 + FADH2  (cytosol)
   Genes: OLAFBI_03331
   Rhea 13389, 13390; KEGG R02487; MetaNetX MNXR100293

8. Lysine oxygenase (LYSMO), EC 1.13.12.2
   L-Lysine + O2 -> 5-Aminopentanamide + CO2 + H2O + H+  (cytosol)
   Genes: OLAFBI_02370
   Rhea 14601, 14602; KEGG R00449; MetaNetX MNXR101258

9. 5 aminopentanamide amidohydrolase (APENTAMAH2)
   5-Aminopentanamide + H2O + H+ -> 5-Aminopentanoate + Ammonium  (cytosol)
   Genes: OLAFBI_01885

10. 2 Oxoadipatelipoamde 2 oxidoreductase decarboxylating and acceptor succinylating (OXOADLR), EC 1.2.4.2
   2 Oxoadipate + H+ + Lipoamide -> S-Glutaryldihydrolipoamide + CO2  (cytosol)
   Genes: OLAFBI_03287
   MetaNetX MNXR102246

Genes: OLAFBI_03262, OLAFBI_01885, OLAFBI_00583, OLAFBI_03287, OLAFBI_03288, OLAFBI_03331, OLAFBI_02370